AGORA2 Bradyrhizobium japonicum USDA 6: Folate metabolism
Organism: Bradyrhizobium japonicum USDA 6
30 reactions and 27 genes.

1. 4-amino-4-deoxychorismate synthase, EC 2.6.1.85
   chorismate + L-glutamine -> 4-amino-4-deoxychorismate + L-glutamate  (cytosol)
   Genes: 1037409.3.7827_22.peg

2. dihydrofolate synthase, EC 6.3.2.12
   ATP + Dihydropteroate + L-glutamate -> ADP + 7,8-Dihydrofolate + H+ + phosphate  (cytosol)
   Genes: 1037409.3.757_11_19.peg

3. dihydrofolate reductase, EC 1.5.1.3
   7,8-Dihydrofolate + NADP+ <-> Folate + NADPH  (cytosol)
   Genes: g.23376.CDS.3019

4. Dihydrofolate Reductase, EC 1.5.1.3
   7,8-Dihydrofolate + H+ + NADPH <-> NADP+ + 5,6,7,8-Tetrahydrofolate  (cytosol)
   Genes: 1037409.3.2951_12.peg

5. Folylpolyglutamate Synthetase, EC 6.3.2.17
   ATP + 4 L-glutamate + 5,6,7,8-Tetrahydrofolate -> pentaglutamyl folate (THF) + ADP + 3 H2O + H+ + phosphate  (cytosol)
   Genes: 1037409.3.peg.757

6. TetrahydrofolateL-glutamate gamma-ligase (ADP-forming), EC 6.3.2.17
   ATP + L-glutamate + 5,6,7,8-Tetrahydrofolate -> ADP + H+ + phosphate + Tetrahydrofolyl-[Glu](2)  (cytosol)
   Genes: 1037409.3.757_11_19.peg

7. Glutamate formiminotransferase (EC 2.1.2.5) @ Glutamate formyltransferase
   5-Formiminotetrahydrofolate + L-glutamate <-> N-Formimidoyl-L-glutamate + H+ + 5,6,7,8-Tetrahydrofolate  (cytosol)
   Genes: g.23376.CDS.1176

8. Glycine Cleavage System, EC 2.1.2.10
   Glycine + NAD+ + 5,6,7,8-Tetrahydrofolate -> CO2 + 5,10-Methylenetetrahydrofolate + NADH + Ammonium  (cytosol)
   Genes: g.23376.CDS.5268

9. methylenetetrahydrofolate reductase NADPH2, EC 1.5.1.20
   5-Methyltetrahydrofolate + NADP+ <-> 2 H+ + 5,10-Methylenetetrahydrofolate + NADPH  (cytosol)
   Genes: g.23376.CDS.8578

10. Methylenetetrahydrofolate Dehydrogenase (NADP), EC 1.5.1.5
   5,10-Methylenetetrahydrofolate + NADP+ <-> 5,10-Methenyltetrahydrofolate + NADPH  (cytosol)
   Genes: g.23376.CDS.149 and g.23376.CDS.149

11. aminomethyltransferase
   5-formyltetrahydrofolate(2-) + H+ <-> H2O + 5,10-Methenyltetrahydrofolate  (cytosol)
   Genes: g.23376.CDS.5268

12. Methenyltetrahydrofolate Cyclohydrolase, EC 3.5.4.9
   H2O + 5,10-Methenyltetrahydrofolate <-> 10-Formyltetrahydrofolate + H+  (cytosol)
   Genes: g.23376.CDS.149 and g.23376.CDS.149

13. Folylpolyglutamate Synthetase (10Fthf), EC 6.3.2.17
   10-Formyltetrahydrofolate + ATP + 4 L-glutamate -> 10-formyltetrahydrofolate-[Glu](5) + ADP + 3 H2O + H+ + phosphate  (cytosol)
   Genes: g.23376.CDS.485 and g.23376.CDS.485

14. formyltetrahydrofolate deformylase, EC 3.5.1.10
   10-Formyltetrahydrofolate + H2O -> Formate + H+ + 5,6,7,8-Tetrahydrofolate  (cytosol)
   Genes: g.23376.CDS.3319

15. alkaline phosphatase (Dihydroneopterin), EC 3.1.3.1
   7,8-dihydroneopterin 3-triphosphate(4-) + 3 H2O -> Dihydroneopterin + 2 H+ + 3 phosphate  (cytosol)
   Genes: g.23376.CDS.817 or g.23376.CDS.890

16. dihydroneopterin aldolase, EC 4.1.2.25
   Dihydroneopterin -> 2-Amino-4-hydroxy-6-hydroxymethyl-7,8-dihydropteridine + glycolaldehyde  (cytosol)
   Genes: 1037409.3.6757_7.peg

17. dihydropteroate synthase, EC 2.5.1.15
   2-Amino-4-hydroxy-6-hydroxymethyl-7,8-dihydropteridine + 4-Aminobenzoate -> Dihydropteroate + H2O  (cytosol)
   Genes: g.23376.CDS.6556

18. 2-amino-4-hydroxy-6-hydroxymethyldihydropteridine diphosphokinase, EC 2.7.6.3
   2-Amino-4-hydroxy-6-hydroxymethyl-7,8-dihydropteridine + ATP -> 2-Amino-4-hydroxy-6-hydroxymethyl-7,8-dihydropteridine diphosphate + AMP + H+  (cytosol)
   Genes: 1037409.3.6758.peg

19. dihydropteroate synthase, EC 2.5.1.15
   2-Amino-4-hydroxy-6-hydroxymethyl-7,8-dihydropteridine diphosphate + 4-Aminobenzoate -> Dihydropteroate + Diphosphate  (cytosol)
   Genes: 1037409.3.6756.peg

20. dihydroneopterin aldolase, EC 4.1.2.25
   Dihydroneopterin -> 6-hydroxymethyl dihydropterin + glycolaldehyde  (cytosol)
   Genes: 1037409.3.peg.6757

21. 6-hydroxymethyl-dihydropterin pyrophosphokinase, EC 2.7.6.3
   6-hydroxymethyl dihydropterin + ATP -> 6-hydroxymethyl-dihydropterin pyrophosphate + AMP + H+  (cytosol)
   Genes: 1037409.3.peg.6758

22. dihydropteroate synthase, EC 2.5.1.15
   4-Aminobenzoate + 6-hydroxymethyl-dihydropterin pyrophosphate -> Dihydropteroate + Diphosphate  (cytosol)
   Genes: 1037409.3.peg.6756

23. Meso-diaminopimelate D-dehydrogenase, EC 1.4.1.16
   meso-2,6-Diaminoheptanedioate + H2O + NADP+ <-> H+ + L-2-Amino-6-oxopimelate + NADPH + Ammonium  (cytosol)
   Genes: 1037409.3.1504.peg

24. Dihydroneopterin triphosphate pyrophosphatase, EC 3.6.1.-
   7,8-dihydroneopterin 3-triphosphate(4-) + H2O -> Dihydroneopterin monophosphate + H+ + Diphosphate  (cytosol)

25. Dihydroneopterin monophosphate dephosphorylase, EC 3.6.1.-
   Dihydroneopterin monophosphate + H2O -> Dihydroneopterin + phosphate  (cytosol)

26. 5-Formethyltetrahydrofolate Cyclo-Ligase, EC 6.3.3.2
   5-formyltetrahydrofolate(2-) + ATP -> ADP + 5,10-Methenyltetrahydrofolate + phosphate  (cytosol)
   Genes: g.23376.CDS.8540 or (g.23376.CDS.647 or g.23376.CDS.5490)

27. GTP 7, 8-8, 9-Dihydrolase, EC 3.5.4.16
   GTP + H2O -> Formamidopyrimidine nucleoside triphosphate  (cytosol)
   Genes: g.23376.CDS.4177 or (g.23376.CDS.6215 or g.23376.CDS.6936)

28. Formamidopyrimidine Nucleoside Triphosphate 7, 8-8, 9-Dihydrolase, EC 3.5.4.16
   Formamidopyrimidine nucleoside triphosphate + H2O -> 2,5-Diaminopyrimidine nucleoside triphosphate + Formate + H+  (cytosol)
   Genes: g.23376.CDS.4177 or (g.23376.CDS.6936 or g.23376.CDS.6215)

29. GTP 7, 8-8, 9-Dihydrolase, EC 3.5.4.16
   2,5-Diaminopyrimidine nucleoside triphosphate -> 2,5-Diamino-6-(5-triphosphoryl-3,4-trihydroxy-2-oxopentyl)- amino-4-oxopyrimidine  (cytosol)
   Genes: g.23376.CDS.4177 or (g.23376.CDS.6215 or g.23376.CDS.6936)

30. 2-Amino-4-Hydroxy-6- (Erythro-1, 2, 3-Trihydroxypropyl) Dihydropteridine Triphosphate 7, 8-8, 9-Dihydrolase, EC 3.5.4.16
   7,8-dihydroneopterin 3-triphosphate(4-) + H2O -> 2,5-Diamino-6-(5-triphosphoryl-3,4-trihydroxy-2-oxopentyl)- amino-4-oxopyrimidine  (cytosol)
   Genes: g.23376.CDS.4177 or (g.23376.CDS.6936 or g.23376.CDS.6215)

Genes: 1037409.3.7827_22.peg, g.23376.CDS.817, g.23376.CDS.890, 1037409.3.1504.peg, g.23376.CDS.3019, 1037409.3.2951_12.peg, 1037409.3.757_11_19.peg, 1037409.3.6757_7.peg, 1037409.3.peg.6757, g.23376.CDS.6556, 1037409.3.peg.6756, 1037409.3.6756.peg, g.23376.CDS.5268, 1037409.3.peg.757, g.23376.CDS.485, g.23376.CDS.8540, g.23376.CDS.647, g.23376.CDS.5490, g.23376.CDS.3319, g.23376.CDS.1176, 1037409.3.6758.peg, 1037409.3.peg.6758, g.23376.CDS.8578, g.23376.CDS.149, g.23376.CDS.4177, g.23376.CDS.6215, g.23376.CDS.6936